Lipopolysaccharide Biosynthesis / Recycling in Gemmiger formicilis ATCC 27749
Subsystem of EMBL GEMs Gemmiger formicilis ATCC 27749, a genome-scale metabolic model of Gemmiger formicilis ATCC 27749. It holds 15 reactions and 3 genes.
The model file names no subsystems; reactions are grouped by the subsystem or pathway that their identifiers have in BiGG, VMH, KEGG or MetaCyc, so a group may be only a fragment of its pathway.

1. 3-deoxy -D-manno-octulosonic -acid 8-phosphate synthase (KDOPS), EC 2.5.1.55
   D-Arabinose 5-phosphate + H2O + Phosphoenolpyruvate → 3-Deoxy-D-manno-octulosonate 8-phosphate + Phosphate  (cytosol)

2. 3-deoxy-manno-octulosonate-8-phosphatase (KDOPP), EC 3.1.3.45
   H2O + 3-Deoxy-D-manno-octulosonate 8-phosphate → 3-Deoxy-D-manno-2-octulosonate + Phosphate  (cytosol)
   Genes: ACDE48_RS09740

3. 3-deoxy-manno-octulosonate cytidylyltransferase (KDOCT2), EC 2.7.7.38
   CTP + 3-Deoxy-D-manno-2-octulosonate → CMP-3-deoxy-D-manno-octulosonate + Diphosphate  (cytosol)
   Genes: WP_078783154.1

4. 3-deoxy-D-manno-octulosonic acid transferase (MOAT), EC 2.4.99.12
   CMP-3-deoxy-D-manno-octulosonate + 2,3,2'3'-Tetrakis(beta-hydroxymyristoyl)-D-glucosaminyl-1,6-beta-D-glucosamine 1,4'-bisphosphate → CMP + H+ + KDO-lipid IV(A)  (cytosol)

5. 3-deoxy-D-manno-octulosonic acid transferase (MOAT2), EC 2.4.99.13
   CMP-3-deoxy-D-manno-octulosonate + KDO-lipid IV(A) → CMP + H+ + KDO(2)-lipid IV(A)  (cytosol)

6. Endotoxin Synthesis (palmitoleoyl ACP) (EDTXS3)
   Cis-hexadec-9-enoyl-[acyl-carrier protein] (n-C16:1) + KDO(2)-lipid IV(A) → Acyl carrier protein + KDO(2)-lipid IV(A) with palmitoleoyl  (cytosol)

7. UDP-N-acetylglucosamine acyltransferase (UAGAAT), EC 2.3.1.129
   (R)-3-Hydroxytetradecanoyl-[acyl-carrier protein] + UDP-N-acetyl-D-glucosamine ⇌ Acyl carrier protein + UDP-3-O-(3-hydroxytetradecanoyl)-N-acetylglucosamine  (cytosol)

8. UDP-3-O-acetylglucosamine deacetylase (UHGADA), EC 3.5.1.108
   H2O + UDP-3-O-(3-hydroxytetradecanoyl)-N-acetylglucosamine → Acetate + UDP-3-O-(3-hydroxytetradecanoyl)-D-glucosamine  (cytosol)

9. UDP-3-O-(3-hydroxymyristoyl)glucosamine acyltransferase (U23GAAT), EC 2.3.1.191
   (R)-3-Hydroxytetradecanoyl-[acyl-carrier protein] + UDP-3-O-(3-hydroxytetradecanoyl)-D-glucosamine → Acyl carrier protein + H+ + UDP-2,3-bis(3-hydroxytetradecanoyl)glucosamine  (cytosol)

10. Lipid A disaccaride synthase (LPADSS), EC 2.4.1.182
   2,3-Bis(3-hydroxytetradecanoyl)-beta-D-glucosaminyl 1-phosphate + UDP-2,3-bis(3-hydroxytetradecanoyl)glucosamine → H+ + Lipid A Disaccharide + UDP  (cytosol)

11. Tetraacyldisaccharide 4'kinase (TDSK), EC 2.7.1.130
   ATP + Lipid A Disaccharide → ADP + H+ + 2,3,2'3'-Tetrakis(beta-hydroxymyristoyl)-D-glucosaminyl-1,6-beta-D-glucosamine 1,4'-bisphosphate  (cytosol)

12. UDP-sugar hydrolase (USHD), EC 3.6.1.54
   H2O + UDP-2,3-bis(3-hydroxytetradecanoyl)glucosamine → 2 H+ + 2,3-Bis(3-hydroxytetradecanoyl)-beta-D-glucosaminyl 1-phosphate + UMP  (cytosol)

13. Endotoxin Synthesis (myristoyl transferase) (EDTXS4)
   KDO(2)-lipid IV(A) with palmitoleoyl + Myristoyl-ACP (n-C14:0ACP) → Acyl carrier protein + Cold adapted KDO(2)-lipid (A)  (cytosol)

14. Lipid (cold) A transport via ABC system (periplasm) (LIPACabcpp)
   ATP [cytosol] + H2O [cytosol] + Cold adapted KDO(2)-lipid (A) [cytosol] → ADP [cytosol] + H+ [cytosol] + Phosphate [cytosol] + Cold adapted KDO(2)-lipid (A) [periplasm]
   Genes: WP_078783723.1

15. Cold lipid A transport via vector (periplasm to extracellular) (CLIPAtex)
   Cold adapted KDO(2)-lipid (A) [periplasm] → Cold adapted KDO(2)-lipid (A) [extracellular space]